CHONDROITIN SYNTHESIS in an organism or community that the file does not name
Subsystem of reduced_model_S5 (LewisLabUCSD/iCHO3K), a genome-scale metabolic model of an organism or community that the file does not name. It holds 44 reactions and 40 genes.

1. UDP-D-galactose:D-xylose galactosyltransferase, Golgi apparatus (GALTg)
   udpgalactose + xyl-l-ser (protein) -> H+ + udp c9h11n2o12p2 + gal-xyl-l-ser (protein)  (Golgi apparatus)
   Genes: B4galt7

2. UDP-D-galactose:galactosylxylose galactosyltransferase, Golgi apparatus (GALT2g), EC 2.4.1.134
   udpgalactose + gal-xyl-l-ser (protein) -> H+ + udp c9h11n2o12p2 + (gal)2-xyl-l-ser (protein)  (Golgi apparatus)
   Genes: B3galt6

3. UDP-D-glucuronate:galactosylgalactosylxylose glucuronosyltransferase, Golgi apparatus (GLCATg)
   udp-d-glucuronate + (gal)2-xyl-l-ser (protein) -> H+ + udp c9h11n2o12p2 + chondroitin sulfate/heparan sulfate linkage region (glca-(gal)2-xyl-l-ser (protein))  (Golgi apparatus)
   Genes: B3gat1 or B3gat3 or B3gat2

4. UDPGal-chondroitin acetylgalactosaminyltransferase I, Golgi (GALNACT1g)
   udp-n-acetyl-d-galactosamine + chondroitin sulfate/heparan sulfate linkage region (glca-(gal)2-xyl-l-ser (protein)) -> H+ + udp c9h11n2o12p2 + chondroitin sulfate precursor (galnac-glca-(gal)2-xyl-l-ser (protein))  (Golgi apparatus)
   Genes: Csgalnact1 or Csgalnact2

5. chondroitin 4-sulfotransferase, Golgi apparatus (S4T1g)
   2 3'-phosphoadenosine 5'-phosphosulfate; (2r,3s,4r,5r)-5-(6-amino-9h-purin-9-yl)-4-hydroxy-2-({[(sulfonatooxy)phosphinato]oxy}methyl)oxolan-3-yl phosphate + chondroitin sulfate precursor (galnac-glca-(gal)2-xyl-l-ser (protein)) -> 2 H+ + 2 adenosine 3',5'-bismonophosphate + chondroitin sulfate a (galnac4s-glca), b (idoa2s-galnac4s), and e (galnac4,6dis-glca), precursor 1  (Golgi apparatus)
   Genes: Chst12 or Chst14 or Chst13 or Chst11

6. chondroitin glucuronyltransferase II, Golgi apparatus (GLCAT2g)
   udp-d-glucuronate + chondroitin sulfate a (galnac4s-glca), b (idoa2s-galnac4s), and e (galnac4,6dis-glca), precursor 1 -> H+ + udp c9h11n2o12p2 + chondroitin sulfate a (galnac4s-glca) and b (idoa2s-galnac4s), precursor 2  (Golgi apparatus)
   Genes: (Chsy1 and Chpf) or (Chsy3 and Chpf) or (Chsy1 and Chpf2) or (Chsy3 and Chpf2)

7. uridine diphosphoacetylgalactosamine-chondroitin acetylgalactosaminyltransferase II, Golgi (GALNACT2g)
   udp-n-acetyl-d-glucosamine + chondroitin sulfate a (galnac4s-glca) and b (idoa2s-galnac4s), precursor 2 -> H+ + udp c9h11n2o12p2 + chondroitin sulfate a (galnac4s-glca) and b (idoa2s-galnac4s), precursor 3  (Golgi apparatus)
   Genes: (Chsy1 and Chpf) or (Chsy3 and Chpf) or Csgalnact2 or Csgalnact1

8. chondroitin-glucuronate 5-epimerase (GLCAE1g)
   chondroitin sulfate a (galnac4s-glca) and b (idoa2s-galnac4s), precursor 3 -> chondroitin sulfate b (idoa2s-galnac4s), precursor 4  (Golgi apparatus)
   Genes: Dse

9. chondroitin 4-sulfotransferase, Golgi apparatus (S4T6g)
   3'-phosphoadenosine 5'-phosphosulfate; (2r,3s,4r,5r)-5-(6-amino-9h-purin-9-yl)-4-hydroxy-2-({[(sulfonatooxy)phosphinato]oxy}methyl)oxolan-3-yl phosphate + chondroitin sulfate b (idoa2s-galnac4s), precursor 4 -> H+ + adenosine 3',5'-bismonophosphate + chondroitin sulfate b (idoa2s-galnac4s), precursor 5  (Golgi apparatus)
   Genes: Chst12 or Chst14 or Chst13 or Chst11

10. uronyl 2-sulfotransferase, Golgi (S2T3g)
   3'-phosphoadenosine 5'-phosphosulfate; (2r,3s,4r,5r)-5-(6-amino-9h-purin-9-yl)-4-hydroxy-2-({[(sulfonatooxy)phosphinato]oxy}methyl)oxolan-3-yl phosphate + chondroitin sulfate b (idoa2s-galnac4s), precursor 5 -> H+ + adenosine 3',5'-bismonophosphate + chondroitin sulfate b / dermatan sulfate (idoa2s-galnac4s) proteoglycan  (Golgi apparatus)
   Genes: Ust

11. chondroitin 4-sulfotransferase, Golgi apparatus (S4T2g)
   3'-phosphoadenosine 5'-phosphosulfate; (2r,3s,4r,5r)-5-(6-amino-9h-purin-9-yl)-4-hydroxy-2-({[(sulfonatooxy)phosphinato]oxy}methyl)oxolan-3-yl phosphate + chondroitin sulfate a (galnac4s-glca) and b (idoa2s-galnac4s), precursor 3 -> H+ + adenosine 3',5'-bismonophosphate + chondroitin sulfate a (galnac4s-glca) proteoglycan  (Golgi apparatus)
   Genes: Chst12 or Chst14 or Chst13 or Chst11

12. chondroitin 6-sulfotransferase, Golgi apparatus (S6T22g)
   2 3'-phosphoadenosine 5'-phosphosulfate; (2r,3s,4r,5r)-5-(6-amino-9h-purin-9-yl)-4-hydroxy-2-({[(sulfonatooxy)phosphinato]oxy}methyl)oxolan-3-yl phosphate + chondroitin sulfate a (galnac4s-glca), b (idoa2s-galnac4s), and e (galnac4,6dis-glca), precursor 1 -> 2 H+ + 2 adenosine 3',5'-bismonophosphate + chondroitin sulfate e (galnac4,6dis-glca), precursor 2  (Golgi apparatus)
   Genes: Chst7

13. chondroitin glucuronyltransferase II, Golgi apparatus (GLCAT5g)
   udp-d-glucuronate + chondroitin sulfate e (galnac4,6dis-glca), precursor 2 -> H+ + udp c9h11n2o12p2 + chondroitin sulfate e (galnac4,6dis-glca), precursor 3  (Golgi apparatus)
   Genes: (Chsy1 and Chpf) or (Chsy3 and Chpf) or (Chsy1 and Chpf2) or (Chsy3 and Chpf2)

14. uridine diphosphoacetylgalactosamine-chondroitin acetylgalactosaminyltransferase II, Golgi (GALNACT5g)
   udp-n-acetyl-d-glucosamine + chondroitin sulfate e (galnac4,6dis-glca), precursor 3 -> H+ + udp c9h11n2o12p2 + chondroitin sulfate e (galnac4,6dis-glca), precursor 4  (Golgi apparatus)
   Genes: (Chsy1 and Chpf) or (Chsy3 and Chpf) or Csgalnact2 or Csgalnact1

15. chondroitin 4-sulfotransferase, Golgi apparatus (S4T3g)
   3'-phosphoadenosine 5'-phosphosulfate; (2r,3s,4r,5r)-5-(6-amino-9h-purin-9-yl)-4-hydroxy-2-({[(sulfonatooxy)phosphinato]oxy}methyl)oxolan-3-yl phosphate + chondroitin sulfate e (galnac4,6dis-glca), precursor 4 -> H+ + adenosine 3',5'-bismonophosphate + chondroitin sulfate e (galnac4,6dis-glca), precursor 5a  (Golgi apparatus)
   Genes: Chst12 or Chst14 or Chst13 or Chst11

16. chondroitin 6-sulfotransferase, Golgi apparatus (S6T23g)
   3'-phosphoadenosine 5'-phosphosulfate; (2r,3s,4r,5r)-5-(6-amino-9h-purin-9-yl)-4-hydroxy-2-({[(sulfonatooxy)phosphinato]oxy}methyl)oxolan-3-yl phosphate + chondroitin sulfate e (galnac4,6dis-glca), precursor 5a -> H+ + adenosine 3',5'-bismonophosphate + chondroitin sulfate e (galnac4,6dis-glca) proteoglycan  (Golgi apparatus)
   Genes: Chst7

17. chondroitin 6-sulfotransferase, Golgi apparatus (S6T24g)
   3'-phosphoadenosine 5'-phosphosulfate; (2r,3s,4r,5r)-5-(6-amino-9h-purin-9-yl)-4-hydroxy-2-({[(sulfonatooxy)phosphinato]oxy}methyl)oxolan-3-yl phosphate + chondroitin sulfate e (galnac4,6dis-glca), precursor 4 -> H+ + adenosine 3',5'-bismonophosphate + chondroitin sulfate e (galnac4,6dis-glca), precursor 5b  (Golgi apparatus)
   Genes: Hs6st3 or Hs6st1 or Hs6st2

18. chondroitin 4-sulfotransferase, Golgi apparatus (S4T5g)
   3'-phosphoadenosine 5'-phosphosulfate; (2r,3s,4r,5r)-5-(6-amino-9h-purin-9-yl)-4-hydroxy-2-({[(sulfonatooxy)phosphinato]oxy}methyl)oxolan-3-yl phosphate + chondroitin sulfate e (galnac4,6dis-glca), precursor 5b -> H+ + adenosine 3',5'-bismonophosphate + chondroitin sulfate e (galnac4,6dis-glca) proteoglycan  (Golgi apparatus)

19. chondroitin 6-sulfotransferase, Golgi apparatus (S6T19g)
   2 3'-phosphoadenosine 5'-phosphosulfate; (2r,3s,4r,5r)-5-(6-amino-9h-purin-9-yl)-4-hydroxy-2-({[(sulfonatooxy)phosphinato]oxy}methyl)oxolan-3-yl phosphate + chondroitin sulfate precursor (galnac-glca-(gal)2-xyl-l-ser (protein)) -> 2 H+ + 2 adenosine 3',5'-bismonophosphate + chondroitin sulfate c (galnac6s-glca) and d (glcnac6s-glca2s), precursor 1  (Golgi apparatus)
   Genes: Hs6st3 or Hs6st1 or Hs6st2

20. chondroitin glucuronyltransferase II, Golgi apparatus (GLCAT3g)
   udp-d-glucuronate + chondroitin sulfate c (galnac6s-glca) and d (glcnac6s-glca2s), precursor 1 -> H+ + udp c9h11n2o12p2 + chondroitin sulfate c (galnac6s-glca), precursor 2  (Golgi apparatus)
   Genes: (Chsy1 and Chpf) or (Chsy3 and Chpf) or (Chsy1 and Chpf2) or (Chsy3 and Chpf2)

21. uridine diphosphoacetylgalactosamine-chondroitin acetylgalactosaminyltransferase II, Golgi (GALNACT3g)
   udp-n-acetyl-d-glucosamine + chondroitin sulfate c (galnac6s-glca), precursor 2 -> H+ + udp c9h11n2o12p2 + chondroitin sulfate c (galnac6s-glca), precursor 3  (Golgi apparatus)
   Genes: (Chsy1 and Chpf) or (Chsy3 and Chpf) or Csgalnact2 or Csgalnact1

22. chondroitin 6-sulfotransferase, Golgi apparatus (S6T20g)
   3'-phosphoadenosine 5'-phosphosulfate; (2r,3s,4r,5r)-5-(6-amino-9h-purin-9-yl)-4-hydroxy-2-({[(sulfonatooxy)phosphinato]oxy}methyl)oxolan-3-yl phosphate + chondroitin sulfate c (galnac6s-glca), precursor 3 -> H+ + adenosine 3',5'-bismonophosphate + chondroitin sulfate c (galnac6s-glca) proteoglycan  (Golgi apparatus)
   Genes: Hs6st3 or Hs6st1 or Hs6st2

23. chondroitin 2-sulfotransferase, Golgi (S2T1g)
   3'-phosphoadenosine 5'-phosphosulfate; (2r,3s,4r,5r)-5-(6-amino-9h-purin-9-yl)-4-hydroxy-2-({[(sulfonatooxy)phosphinato]oxy}methyl)oxolan-3-yl phosphate + chondroitin sulfate c (galnac6s-glca) and d (glcnac6s-glca2s), precursor 1 -> H+ + adenosine 3',5'-bismonophosphate + chondroitin sulfate d (glcnac6s-glca2s) precursor 2  (Golgi apparatus)
   Genes: Ust

24. chondroitin glucuronyltransferase II, Golgi apparatus (GLCAT4g)
   udp-d-glucuronate + chondroitin sulfate d (glcnac6s-glca2s) precursor 2 -> H+ + udp c9h11n2o12p2 + chondroitin sulfate d (glcnac6s-glca2s), precursor 3  (Golgi apparatus)
   Genes: (Chsy1 and Chpf) or (Chsy3 and Chpf) or (Chsy1 and Chpf2) or (Chsy3 and Chpf2)

25. uridine diphosphoacetylgalactosamine-chondroitin acetylgalactosaminyltransferase II, Golgi (GALNACT4g)
   udp-n-acetyl-d-glucosamine + chondroitin sulfate d (glcnac6s-glca2s), precursor 3 -> H+ + udp c9h11n2o12p2 + chondroitin sulfate d (glcnac6s-glca2s), precursor 4  (Golgi apparatus)
   Genes: (Chsy1 and Chpf) or (Chsy3 and Chpf) or Csgalnact2 or Csgalnact1

26. chondroitin 6-sulfotransferase, Golgi apparatus (S6T21g)
   3'-phosphoadenosine 5'-phosphosulfate; (2r,3s,4r,5r)-5-(6-amino-9h-purin-9-yl)-4-hydroxy-2-({[(sulfonatooxy)phosphinato]oxy}methyl)oxolan-3-yl phosphate + chondroitin sulfate d (glcnac6s-glca2s), precursor 4 -> H+ + adenosine 3',5'-bismonophosphate + chondroitin sulfate d (glcnac6s-glca2s), precursor 5  (Golgi apparatus)
   Genes: Hs6st3 or Hs6st1 or Hs6st2

27. chondroitin 2-sulfotransferase, Golgi (S2T2g)
   3'-phosphoadenosine 5'-phosphosulfate; (2r,3s,4r,5r)-5-(6-amino-9h-purin-9-yl)-4-hydroxy-2-({[(sulfonatooxy)phosphinato]oxy}methyl)oxolan-3-yl phosphate + chondroitin sulfate d (glcnac6s-glca2s), precursor 5 -> H+ + adenosine 3',5'-bismonophosphate + chondroitin sulfate d (glcnac6s-glca2s) proteoglycan  (Golgi apparatus)
   Genes: Ust

28. alpha-N-acetylglucosaminyltransferase I, Golgi apparatus (GLCNACT1g_cho)
   udp-n-acetyl-d-glucosamine + chondroitin sulfate/heparan sulfate linkage region (glca-(gal)2-xyl-l-ser (protein)) -> H+ + udp c9h11n2o12p2 + heparan sulfate, precursor 1  (Golgi apparatus)
   Genes: Extl3 or Extl2

29. heparan glucuronyltransferase II (GLCAT6g)
   udp-d-glucuronate + heparan sulfate, precursor 1 -> H+ + udp c9h11n2o12p2 + heparan sulfate, precursor 2  (Golgi apparatus)
   Genes: Ext1 and Ext2

30. Alpha-N-acetylglucosaminyltransferase II (GLCNACT2g)
   udp-n-acetyl-d-glucosamine + heparan sulfate, precursor 2 -> H+ + udp c9h11n2o12p2 + heparan sulfate, precursor 3  (Golgi apparatus)
   Genes: (Extl3 or Extl1 or Ext1) and Ext2

31. heparan glucuronyltransferase II (GLCAT7g)
   udp-d-glucuronate + heparan sulfate, precursor 3 -> H+ + udp c9h11n2o12p2 + heparan sulfate, precursor 4  (Golgi apparatus)
   Genes: Ext1 and Ext2

32. alpha-N-acetylglucosaminyltransferase II (GLCNACT3g)
   udp-n-acetyl-d-glucosamine + heparan sulfate, precursor 4 -> H+ + udp c9h11n2o12p2 + heparan sulfate, precursor 5  (Golgi apparatus)
   Genes: (Extl3 or Extl1 or Ext1) and Ext2

33. heparan glucuronyltransferase II (GLCAT8g)
   udp-d-glucuronate + heparan sulfate, precursor 5 -> H+ + udp c9h11n2o12p2 + heparan sulfate, precursor 6  (Golgi apparatus)
   Genes: Ext1 and Ext2

34. alpha-N-acetylglucosaminyltransferase II (GLCNACT4g)
   udp-n-acetyl-d-glucosamine + heparan sulfate, precursor 6 -> H+ + udp c9h11n2o12p2 + heparan sulfate, precursor 7  (Golgi apparatus)
   Genes: (Extl3 or Extl1 or Ext1) and Ext2

35. heparan glucuronyltransferase II (GLCAT9g)
   udp-d-glucuronate + heparan sulfate, precursor 7 -> H+ + udp c9h11n2o12p2 + heparan sulfate, precursor 8  (Golgi apparatus)
   Genes: Ext1 and Ext2

36. alpha-N-acetylglucosaminyltransferase II (GLCNACT5g)
   udp-n-acetyl-d-glucosamine + heparan sulfate, precursor 8 -> H+ + udp c9h11n2o12p2 + heparan sulfate, precursor 9  (Golgi apparatus)
   Genes: (Extl3 or Extl1 or Ext1) and Ext2

37. GlcNAc N-deacetylase / N-sulfotransferase (GLCNACDASg)
   4 h2o + 4 3'-phosphoadenosine 5'-phosphosulfate; (2r,3s,4r,5r)-5-(6-amino-9h-purin-9-yl)-4-hydroxy-2-({[(sulfonatooxy)phosphinato]oxy}methyl)oxolan-3-yl phosphate + heparan sulfate, precursor 9 -> 4 H+ + 4 adenosine 3',5'-bismonophosphate + 4 acetate + heparan sulfate, precursor 10  (Golgi apparatus)
   Genes: LOC100758983 or LOC100762108 or Ndst1 or Ndst2

38. heparosan-N-sulfate-glucuronate 5-epimerase (GLCAE2g)
   heparan sulfate, precursor 10 -> heparan sulfate, precursor 11  (Golgi apparatus)
   Genes: Glce

39. uronyl 2-sulfotransferase, Golgi (S2T4g)
   2 3'-phosphoadenosine 5'-phosphosulfate; (2r,3s,4r,5r)-5-(6-amino-9h-purin-9-yl)-4-hydroxy-2-({[(sulfonatooxy)phosphinato]oxy}methyl)oxolan-3-yl phosphate + heparan sulfate, precursor 11 -> 2 H+ + 2 adenosine 3',5'-bismonophosphate + heparan sulfate, precursor 12  (Golgi apparatus)
   Genes: LOC100760748

40. heparan sulfate 6-sulfotransferase, Golgi apparatus (S6T25g)
   3 3'-phosphoadenosine 5'-phosphosulfate; (2r,3s,4r,5r)-5-(6-amino-9h-purin-9-yl)-4-hydroxy-2-({[(sulfonatooxy)phosphinato]oxy}methyl)oxolan-3-yl phosphate + heparan sulfate, precursor 12 -> 3 H+ + 3 adenosine 3',5'-bismonophosphate + heparan sulfate, precursor 13  (Golgi apparatus)
   Genes: Hs6st3 or Hs6st1 or Hs6st2

41. heparin-glucosamine 3-O-sulfotransferase (S3T1g)
   3'-phosphoadenosine 5'-phosphosulfate; (2r,3s,4r,5r)-5-(6-amino-9h-purin-9-yl)-4-hydroxy-2-({[(sulfonatooxy)phosphinato]oxy}methyl)oxolan-3-yl phosphate + heparan sulfate, precursor 13 -> H+ + adenosine 3',5'-bismonophosphate + heparan sulfate, precursor 14  (Golgi apparatus)
   Genes: Hs3st1 or Hs3st2 or LOC100770573 or Hs3st5 or Hs3st6

42. heparin-glucosamine 3-O-sulfotransferase (S3T2g)
   3'-phosphoadenosine 5'-phosphosulfate; (2r,3s,4r,5r)-5-(6-amino-9h-purin-9-yl)-4-hydroxy-2-({[(sulfonatooxy)phosphinato]oxy}methyl)oxolan-3-yl phosphate + heparan sulfate, precursor 14 -> H+ + adenosine 3',5'-bismonophosphate + heparan sulfate, precursor 15  (Golgi apparatus)
   Genes: Hs3st1 or Hs3st2 or LOC100770573 or Hs3st5 or Hs3st6

43. heparin-glucosamine 3-O-sulfotransferase (S3T3g)
   3'-phosphoadenosine 5'-phosphosulfate; (2r,3s,4r,5r)-5-(6-amino-9h-purin-9-yl)-4-hydroxy-2-({[(sulfonatooxy)phosphinato]oxy}methyl)oxolan-3-yl phosphate + heparan sulfate, precursor 15 -> H+ + adenosine 3',5'-bismonophosphate + heparan sulfate proteoglycan  (Golgi apparatus)
   Genes: Hs3st1 or Hs3st2 or LOC100770573 or Hs3st5 or Hs3st6

44. UDP-xylose:protein xylosyltransferase, endoplasmic reticulum (XYLTer)
   udp-d-xylose + protein-linked serine residue (glycosaminoglycan attachment site) -> H+ + udp c9h11n2o12p2 + xyl-l-ser (protein)  (endoplasmic reticulum)
   Genes: Xylt1 or Xylt2 or LOC107980432

Genes: Csgalnact1, Csgalnact2, Chsy1, Chpf, Chsy3, B3galt6, B4galt7, Dse, Glce, Chpf2, Ext1, Ext2, B3gat1, B3gat3, B3gat2, LOC100758983, LOC100762108, Ndst1, Ndst2, Extl3, Extl2, Extl1, Ust, LOC100760748, Hs3st1, Hs3st2, LOC100770573, Hs3st5, Hs3st6, Chst12, Chst14, Chst13, Chst11, Hs6st3, Hs6st1, Hs6st2, Chst7, Xylt1, Xylt2, LOC107980432